# Cardiolipin Biosynthesis CL(i-13:0/a-21:0/i-24:0/i-24:0) (SMP0056559, PW057477)

Organism: Homo sapiens
Category: Metabolite Pathway / Disease

## Description
Cardiolipin (CL) is an important component of the inner mitochondrial membrane where it constitutes about 20% of the total lipid composition. It is essential for the optimal function of numerous enzymes that are involved in mitochondrial energy metabolism. (Wikipedia) Cardiolipin biosynthesis occurs mainly in the mitochondria, but there also exists an alternative synthesis route for CDP-diacylglycerol that takes place in the endoplasmic reticulum. This second route may supplement this pathway. All membrane-localized enzymes are coloured dark green in the image. First, dihydroxyacetone phosphate (or glycerone phosphate) from glycolysis is used by the cytosolic enzyme glycerol-3-phosphate dehydrogenase [NAD(+)] to synthesize sn-glycerol 3-phosphate. Second, the mitochondrial outer membrane enzyme glycerol-3-phosphate acyltransferase esterifies an acyl-group to the sn-1 position of sn-glycerol 3-phosphate to form 1-acyl-sn-glycerol 3-phosphate (lysophosphatidic acid or LPA). Third, the enzyme 1-acyl-sn-glycerol-3-phosphate acyltransferase converts LPA into phosphatidic acid (PA or 1,2-diacyl-sn-glycerol 3-phosphate) by esterifying an acyl-group to the sn-2 position of the glycerol backbone. PA is then transferred to the inner mitochondrial membrane to continue cardiolipin synthesis. Fourth, magnesium-dependent phosphatidate cytidylyltransferase catalyzes the conversion of PA into CDP-diacylglycerol. Fifth, CDP-diacylglycerol--glycerol-3-phosphate 3-phosphatidyltransferase synthesizes phosphatidylglycerophosphate (PGP). Sixth, phosphatidylglycerophosphatase and protein-tyrosine phosphatase dephosphorylates PGP to form phosphatidylglycerol (PG). Last, cardiolipin synthase catalyzes the synthesis of cardiolipin by transferring a phosphatidyl group from a second CDP-diacylglycerol to PG. It requires a divalent metal cation cofactor. Newly synthesized cardiolipins undergo remodeling, a process carried out by the enzyme tafazzin. A mutated tafazzin gene disrupts this post-synthetic remodeling and causes Barth syndrome (BTHS), an X-linked human disease (PMID: 16973164). BTHS patients seem to lack acyl specificity and consequently, many potential cardiolipin species can exist (PMID: 16226238).

## Proteins
Phosphatidate cytidylyltransferase 2 (CDS2, O95674); Cardiolipin synthase (CRLS1, Q9UJA2); CDP-diacylglycerol--glycerol-3-phosphate 3-phosphatidyltransferase, mitochondrial (PGS1, Q32NB8); Glycerol-3-phosphate acyltransferase 1, mitochondrial (GPAM, Q9HCL2); Glycerol-3-phosphate dehydrogenase [NAD(+)], cytoplasmic (GPD1, P21695); Phosphatidylglycerophosphatase and protein-tyrosine phosphatase 1 (PTPMT1, Q8WUK0); 1-acyl-sn-glycerol-3-phosphate acyltransferase epsilon (AGPAT5, Q9NUQ2)

## Metabolites
Anteisoheneicosanoyl-CoA; CDP-DG(i-13:0/a-21:0); CDP-DG(i-24:0/i-24:0); CL(i-13:0/a-21:0/i-24:0/i-24:0); Coenzyme A; Cytidine monophosphate; Cytidine triphosphate; Dihydroxyacetone phosphate; Glycerol 3-phosphate; Hydrogen Ion; Isotridecanoyl-CoA; LPA(i-13:0/0:0); NAD; NADH; PA(i-13:0/a-21:0); PG(i-13:0/a-21:0); PGP(i-13:0/a-21:0); Phosphate; Pyrophosphate; Water

## Reactions
1. NADH + Dihydroxyacetone phosphate + Hydrogen Ion => NAD + Glycerol 3-phosphate; catalysed by Glycerol-3-phosphate dehydrogenase [NAD(+)], cytoplasmic (GPD1)
2. Isotridecanoyl-CoA + Glycerol 3-phosphate => Coenzyme A + LPA(i-13:0/0:0); catalysed by Glycerol-3-phosphate acyltransferase 1, mitochondrial (GPAM)
3. LPA(i-13:0/0:0) + Anteisoheneicosanoyl-CoA => Coenzyme A + PA(i-13:0/a-21:0); catalysed by 1-acyl-sn-glycerol-3-phosphate acyltransferase epsilon (AGPAT5)
4. Cytidine triphosphate + PA(i-13:0/a-21:0) => Pyrophosphate + CDP-DG(i-13:0/a-21:0); catalysed by Phosphatidate cytidylyltransferase 2 (CDS2); EC 2.7.7.41
5. CDP-DG(i-13:0/a-21:0) + Glycerol 3-phosphate => Cytidine monophosphate + PGP(i-13:0/a-21:0); catalysed by CDP-diacylglycerol--glycerol-3-phosphate 3-phosphatidyltransferase, mitochondrial (PGS1); EC 2.7.8.5
6. PGP(i-13:0/a-21:0) + Water => PG(i-13:0/a-21:0) + Phosphate; catalysed by Phosphatidylglycerophosphatase and protein-tyrosine phosphatase 1 (PTPMT1)
7. CDP-DG(i-24:0/i-24:0) + PG(i-13:0/a-21:0) => Cytidine monophosphate + CL(i-13:0/a-21:0/i-24:0/i-24:0); catalysed by Cardiolipin synthase (CRLS1)

## Linked pathways
Glycolysis via Dihydroxyacetone phosphate

## References
PMID 16678169, PMID 21173190, PMID 22409430, PMID 18238778, PMID 16460752, PMID 24549054, PMID 7772607, PMID 14702039, PMID 17974005